Transport in Prevotella denticola
Subsystem of 28129.60 (emmamglass/Bacterial_Pathogens_GENRE_Database), a genome-scale metabolic model of Prevotella denticola. It holds 37 reactions.
The model file names no subsystems; reactions are grouped by the subsystem or pathway that their identifiers have in BiGG, VMH, KEGG or MetaCyc, so a group may be only a fragment of its pathway.

1. magnesium (Mg+2) transport in/out via proton antiport (periplasm)
   2 H+ [extracellular] + Mg [extracellular] <=> 2 H+ [cytosol] + Mg [cytosol]

2. L-cystine transport via ABC system, EC 3.A.1.3.-
   L-Cystine [extracellular] + H2O [extracellular] + ATP [cytosol] => L-Cystine [cytosol] + ADP [cytosol] + Phosphate [cytosol] + H+ [cytosol]

3. Cotransport of L-leucine and H+
   2 L-Leucine [extracellular] + 2 H+ [extracellular] <=> 2 H+ [cytosol] + 2 L-Leucine [cytosol]

4. calcium transport in/out via proton antiporter, EC 2.A.19.-.-
   Ca2+ [extracellular] + H+ [extracellular] <=> Ca2+ [cytosol] + H+ [cytosol]

5. manganese transport in via proton symport, EC 2.A.55.-.-
   Mn2+ [extracellular] + H+ [extracellular] <=> Mn2+ [cytosol] + H+ [cytosol]

6. Light_rxn_1
   2 NADPH [cytosol] + O2 [cytosol] + 14 H+ [cytosol] => 2 H2O [extracellular] + 2 NADP [cytosol] + 12 H+ [extracellular]

7. menauinol oxidase (7:2 protons)
   0.5 O2 [extracellular] + mql7 [extracellular] + 4 H+ [extracellular] <=> Menaquinone 7 [cytosol] + H2O [cytosol] + 4 H+ [cytosol]

8. Co(III) Reductase: S. oneidensis
   2 Co3+ [extracellular] + mql7 [extracellular] <=> 2 Co2+ [cytosol] + 2 H+ [cytosol] + Menaquinone 7 [cytosol]

9. Rxnbwi-115367.Ce
   Co2+ [extracellular] + H2O [extracellular] + ATP [cytosol] <=> ADP [cytosol] + Phosphate [cytosol] + H+ [cytosol] + Co2+ [cytosol]

10. Squalene-2,3-epoxide endoplamic reticular transport
   Squalene 2,3-oxide [extracellular] <=> Squalene 2,3-oxide [cytosol]

11. Ferric Iron Updtake (Oxidizing), Plasma Membrane
   4 Fe2+ [extracellular] + O2 [extracellular] + 4 H+ [extracellular] <=> 2 H2O [cytosol] + 4 fe3 [cytosol]

12. TRANS-RXN0-462.cp
   Toxopyrimidine [extracellular] <=> Toxopyrimidine [cytosol]

13. Thiamine Diphosphate Transport (Plastidial Membrane)
   TPP [extracellular] <=> TPP [cytosol]

14. 3Mop Reversible Trasport
   3MOP [extracellular] <=> 3MOP [cytosol]

15. Chloride/Proton Antiport
   2 Cl- [extracellular] + H+ [extracellular] <=> H+ [cytosol] + 2 Cl- [cytosol]

16. Transport of dethiobiotin, mitochondrial
   Dethiobiotin [extracellular] <=> Dethiobiotin [cytosol]

17. Potassium uptake, EC 1.A.1.-.-
   K+ [extracellular] <=> K+ [cytosol]

18. fatty acid peroxisomal transport
   hexacosanoate [extracellular] <=> hexacosanoate [cytosol]

19. ATP-dependent permease AUS1
   Episterol [extracellular] <=> Episterol [cytosol]

20. Cotransport of L-phenylalanine and H+
   2 L-Phenylalanine [extracellular] + 2 H+ [extracellular] <=> 2 L-Phenylalanine [cytosol] + 2 H+ [cytosol]

21. -
   L-Glutamate [extracellular] + L-Proline [extracellular] <=> L-Glutamate [cytosol] + L-Proline [cytosol]

22. sodium independent glutamine/arginine exchange
   L-Arginine [extracellular] + L-Glutamine [extracellular] <=> L-Arginine [cytosol] + L-Glutamine [cytosol]

23. L-asparate transport via proton symport (3 H)
   L-Aspartate [extracellular] + 3 H+ [extracellular] <=> L-Aspartate [cytosol] + 3 H+ [cytosol]

24. Cotransport of L-methionine and H+
   2 L-Methionine [extracellular] + 2 H+ [extracellular] <=> 2 L-Methionine [cytosol] + 2 H+ [cytosol]

25. Cotransport of L-glycine and H+
   2 Glycine [extracellular] + 2 H+ [extracellular] <=> 2 Glycine [cytosol] + 2 H+ [cytosol]

26. Trans-Rxnbwi-115637.Ce.Maizeexp.Thr_Thr
   H+ [extracellular] + L-Threonine [extracellular] <=> H+ [cytosol] + L-Threonine [cytosol]

27. D-Glucose Transport Via Pep:Pyr Pts
   D-Glucose [extracellular] + Phosphoenolpyruvate [cytosol] => Pyruvate [cytosol] + D-glucose-6-phosphate [cytosol]

28. Asparagine/Na+ symporter
   L-Asparagine [extracellular] + Na+ [extracellular] <=> L-Asparagine [cytosol] + Na+ [cytosol]

29. L-Isoleucine Transport In Via Sodium Symport
   L-Isoleucine [extracellular] + Na+ [extracellular] <=> L-Isoleucine [cytosol] + Na+ [cytosol]

30. Cotransport of L-serine and H+
   2 L-Serine [extracellular] + 2 H+ [extracellular] <=> 2 L-Serine [cytosol] + 2 H+ [cytosol]

31. L-tyrosine transport via diffusion (extracellular to periplasm)
   L-Tyrosine [extracellular] <=> L-Tyrosine [cytosol]

32. Cotransport of L-histidine and H+
   2 H+ [extracellular] + 2 L-Histidine [extracellular] <=> 2 H+ [cytosol] + 2 L-Histidine [cytosol]

33. L-Lysine Transport Out Via Proton Antiport Reversible
   L-Lysine [extracellular] + H+ [extracellular] <=> L-Lysine [cytosol] + H+ [cytosol]

34. Cotransport of L-cysteine and H+
   2 H+ [extracellular] + 2 L-Cysteine [extracellular] <=> 2 H+ [cytosol] + 2 L-Cysteine [cytosol]

35. L-Valine Transport In Via Sodium Symport
   L-Valine [extracellular] + Na+ [extracellular] <=> L-Valine [cytosol] + Na+ [cytosol]

36. Trans-Rxnbwi-115637.Ce.Maizeexp.Trp_Trp, EC 2.A.3.1.-
   L-Tryptophan [extracellular] + H+ [extracellular] <=> L-Tryptophan [cytosol] + H+ [cytosol]

37. Cotransport of L-alanine and H+
   2 L-Alanine [extracellular] + 2 H+ [extracellular] <=> 2 L-Alanine [cytosol] + 2 H+ [cytosol]